One subsystem of new_model_v2 (LewisLabUCSD/celegans_reconciliation), a genome-scale metabolic model of an organism or community that the file does not name: 7 reactions and 4 genes.

reaction | equation | compartment | EC | gene rule | PMID
adenylate kinase | ATP + AMP → 2 ADP + H+ | cytosol | 2.7.4.3 | (F38B2.4) or (C29E4.8) | 7906398
adenylate kinase | ATP + AMP → H+ + 2 ADP | mitochondrion | 2.7.4.3 | (ZK673.2) or (F38B2.4) or (C29E4.8) | 7906398
adenylate kinase | ATP + AMP → H+ + 2 ADP | nucleus | 2.7.4.3 | C29E4.8 | 7906398
Adenylate kinase | ATP + AMP → 2 ADP + H+ | cytosol | 2.7.4.3 | (C29E4.8) or (F38B2.4) | 7906398
Adenylate kinase | ATP + AMP → H+ + 2 ADP | mitochondrion | 2.7.4.3 | (ZK673.2) or (C29E4.8) or (F38B2.4) | 7906398
Guanylate kinase | ATP + GMP ⇌ H+ + ADP + GDP | mitochondrion | 2.7.4.8 | T03F1.8 | -
Guanylate kinase | ATP + GMP ⇌ ADP + H+ + GDP | cytosol | 2.7.4.8 | T03F1.8 | -

Genes: F38B2.4, C29E4.8, ZK673.2, T03F1.8

Subsystem: purine metabolism, purine and pyrimidine metabolism